140.36 (emmamglass/PATHGENN): Riboflavin metabolism
Organism: Borrelia hermsii
3 reactions and 3 genes.
The model file names no subsystems; reactions are grouped by the subsystem or pathway that their identifiers have in BiGG, VMH, KEGG or MetaCyc, so a group may be only a fragment of its pathway.
Gene identifiers with a prefix, such as fpd:CTM68_09610, appear to be sequence matches in KEGG and can belong to other species.

1. 5-amino-6-(5-phosphoribitylamino)uracil phosphatase (rxn31834_c), EC 3.1.3.-, 3.1.3.104
   5-Amino-6--5-phosphoribitylaminouracil + H2O => 4--1-D-Ribitylamino-5-aminouracil + Phosphate  (cytosol)
   Genes: fpd:CTM68_09610 or hmn:HM131_02740

2. ATP:riboflavin 5'-phosphotransferase (rxn32424_c), EC 2.7.1.26
   Riboflavin + ATP <=> FMN + ADP  (cytosol)
   Genes: sbr:SY1_23010

3. ATP:FMN adenylyltransferase (rxn33129_c), EC 2.7.7.2
   ATP + FMN => PPi + FAD  (cytosol)
   Genes: sbr:SY1_23010

Genes: fpd:CTM68_09610, hmn:HM131_02740, sbr:SY1_23010